One subsystem of Skeletal Muscle ['T1(81365)'] (ACabbia/tissueModels-distance), a genome-scale metabolic model of an organism or community that the file does not name: 9 reactions and 11 genes.
The model file names no subsystems; reactions are grouped by the subsystem or pathway that their identifiers have in BiGG, VMH, KEGG or MetaCyc, so a group may be only a fragment of its pathway.

reaction | equation | compartment | EC | gene rule | PMID
alanine-glyoxylate transaminase (irreversible), mitochondrial | L-alanine + glyoxylate => glycine + pyruvate | mitochondrion | 2.6.1.44 | HGNC:14404 or HGNC:14412 | -
alanine-glyoxylate transaminase (irreversible), (peroxisomal) | L-alanine + glyoxylate => glycine + pyruvate | peroxisome | 2.6.1.44 | HGNC:341 | -
L-asparaginase (mitochondrial) | L-asparagine + H2O => L-aspartate(1-) + ammonium | mitochondrion | 3.5.1.1, 3.5.1.38, 3.5.5.4 | HGNC:16448 | -
aspartate N-acetyltransferase, mitochondrial | acetyl-CoA(4-) + L-aspartate(1-) => N-acetyl-L-aspartate(2-) + coenzyme A(4-) + H+ | mitochondrion | 2.3.1.17 | - | -
aspartate transaminase | 2-oxoglutarate(2-) + L-aspartate(1-) <=> L-glutamate(1-) + oxaloacetate(2-) | mitochondrion | 2.6.1.1 | HGNC:4433 | -
N-Acetyl-L-aspartate amidohydrolase | N-acetyl-L-aspartate(2-) + H2O => acetate + L-aspartate(1-) | cytoplasm | 3.5.1.14, 3.5.1.15 | HGNC:24104 or HGNC:756 | -
aspartate transaminase | 2-oxoglutarate(2-) + L-aspartate(1-) <=> L-glutamate(1-) + oxaloacetate(2-) | cytoplasm | 2.6.1.1 | HGNC:4432 | -
L-alanine transaminase | 2-oxoglutarate(2-) + L-alanine <=> L-glutamate(1-) + pyruvate | cytoplasm | 2.6.1.2 | HGNC:18062 or HGNC:4552 | -
2-Oxoglutaramate amidohydrolase Glutamate metabolism EC:3.5.1.3 | 2-oxoglutaramate + H2O => 2-oxoglutarate(2-) + ammonium | cytoplasm | 3.5.1.111, 3.5.1.3 | HGNC:29878 | -

Genes: HGNC:14404, HGNC:14412, HGNC:341, HGNC:18062, HGNC:4552, HGNC:16448, HGNC:4432, HGNC:4433, HGNC:24104, HGNC:756, HGNC:29878

Subsystem: Alanine and Aspartate Metabolism